One subsystem of Dialister invisus DSM 15470 (cgj-tang/MAMBO_MCMC_run), a genome-scale metabolic model of Dialister invisus DSM 15470: 6 reactions and 10 genes.
The model file names no subsystems; reactions are grouped by the subsystem or pathway that their identifiers have in BiGG, VMH, KEGG or MetaCyc, so a group may be only a fragment of its pathway.

reaction | equation | compartment | EC | gene rule | PMID
cytochrome oxidase bd (ubiquinol-8: 2 protons) | 2 H+ [cytosol] + 0.5 O2 [cytosol] + Ubiquinol-8 [cytosol] => H2O [cytosol] + 2 H+ [extracellular] + Ubiquinone-8 [cytosol] | several | 1.10.3.14 | (g.2571.peg.1339 and Unknown) or (g.2571.peg.1509 and Unknown and Unknown and Unknown and Unknown) | -
L-Lactate dehydrogenase (ubiquinone) | (S)-lactate + Ubiquinone-8 => pyruvate + Ubiquinol-8 | cytosol | 1.1.2.3 | g.2571.peg.953 or g.2571.peg.840 | -
L-Lactate dehydrogenase (menaquinone) | (S)-lactate + Menaquinone 8 => Menaquinol 8 + pyruvate | cytosol | 1.1.2.3 | g.2571.peg.953 or g.2571.peg.840 | -
succinate dehyrdogenase | FADH2 + Ubiquinone-8 <=> FAD + Ubiquinol-8 | cytosol | 1.3.99.1 | g.2571.peg.1928 and g.2571.peg.1830 | -
fumarate reductase | Fumarate + Ubiquinol-8 => Ubiquinone-8 + Succinate | cytosol | 1.3.99.1 | - | -
succinate dehydrogenase (irreversible) | Ubiquinone-8 + Succinate => Fumarate + Ubiquinol-8 | cytosol | 1.3.5.2 | 592028.3.peg.865 and 592028.3.peg.866 and 592028.3.peg.867 | -

Subsystem: Oxidative Phosphorylation